AGORA2 Salmonella enterica subsp enterica serovar Javiana str GA MM04042433: Galactose metabolism
Organism: Salmonella enterica subsp enterica serovar Javiana str GA MM04042433
10 reactions and 17 genes.

reaction | equation | compartment | EC | gene rule | PMID
DDPGALA: 2-dehydro-3-deoxy-6-phosphogalactonate aldolase | 2-Dehydro-3-deoxy-D-galactonate 6-phosphate ⇌ Glyceraldehyde 3-phosphate + Pyruvate | cytosol | 4.1.2.21 | SEEJ0720_RS31605 | -
GAL6PI: galactose-6-phosphate isomerase | 6-Phospho-D-galactose ⇌ D-Tagatose 6-phosphate | cytosol | 5.3.1.26 | SEEJ0720_RS28870 or WP_000151697.1 | -
GLTPD: Galactitol-1-phosphate dehydrogenase | Galactitol 1-phosphate + NAD+ ⇌ H+ + NADH + D-Tagatose 6-phosphate | cytosol | 1.1.1.251 | (SEEJ0720_RS28185 or WP_001528042.1) or (WP_001528042.1 or SEEJ0720_RS28185) | -
GALK: Galactokinase | ATP + D-Galactose → ADP + D-galactopyranose 1-phosphate + H+ | cytosol | 2.7.1.6 | SEEJ0720_RS25340 or WP_001049364.1 | -
GALT: Galactose-1-Phosphate Uridylyltransferase | D-galactopyranose 1-phosphate + H+ + UTP ⇌ Diphosphate + UDP-D-galactose(2-) | cytosol | 2.7.7.10, 2.7.7.64 | SEEJ0720_RS25345 or WP_000187473.1 | -
UDPG4E: UDPglucose 4-Epimerase | UDPglucose ⇌ UDP-D-galactose(2-) | cytosol | 5.1.3.2 | SEEJ0720_RS25350 or WP_001528808.1 or SEEJ0720_RS37830 | -
UGLT: UDPglucose-Hexose-1-Phosphate Uridylyltransferase | D-galactopyranose 1-phosphate + UDPglucose ⇌ D-Glucose 1-phosphate + UDP-D-galactose(2-) | cytosol | 2.7.7.12 | - | -
GALU: UTP-Glucose-1-Phosphate Uridylyltransferase | D-Glucose 1-phosphate + H+ + UTP ⇌ Diphosphate + UDPglucose | cytosol | 2.7.7.9 | WP_000981469.1 or SEEJ0720_RS37785 or WP_000729450.1 or SEEJ0720_RS40195 | -
GTLPOR: galactitol-1-phosphate:NAD+ oxidoreductase | Galactitol 1-phosphate + NAD+ ⇌ L-Tagatose 6-phosphate + NADH | cytosol | - | SEEJ0720_RS28185 or WP_001528042.1 | -
LHAH: 1,4-Lactone hydroxyacylhydrolase | 1,4-Lactone + H2O ⇌ 4-Hydroxyacid + H+ | cytosol | - | WP_000560524.1 | -